Fatty Acid Degradation in Pseudomonas aeruginosa PAO1
Subsystem of reference_database_700 (csiro/PLUM), a genome-scale metabolic model of Pseudomonas aeruginosa PAO1. It holds 3 reactions.
The model file names no subsystems; reactions are grouped by the subsystem or pathway that their identifiers have in BiGG, VMH, KEGG or MetaCyc, so a group may be only a fragment of its pathway.

reaction | equation | compartment | EC | gene rule | PMID
acyl-CoA dehydrogenase (butanoyl-CoA) | trans-But-2-enoyl-CoA + H+ + NADH <-> Butanoyl-CoA + NAD+ | cytosol | 1.3.1.44, 1.3.1.9, 1.3.99.2 | - | -
Peroxisomal acyl CoA thioesterase | Decanoyl-CoA (n-C10:0CoA) + H2O -> Decanoate (n-C10:0) + CoA + H+ | peroxisome | 3.1.2.2 | - | -
OCAM | 3-oxo-palmitoyl-coa + CoA -> Myristoyl-CoA + Acetyl-CoA | cytosol | - | - | -